One subsystem of Path2Models BMID000000140416, a genome-scale metabolic model of Methanocorpusculum labreanum (strain ATCC 43576 / DSM 4855 / Z): 14 reactions and 18 genes.
The model assigns no subsystems; reactions are grouped by the KEGG pathway of their KEGG reaction, so a group may be only a fragment of its pathway. Arrows are two-way because the pipeline did not curate directions.

1. pyruvate:pyruvate acetaldehydetransferase (decarboxylating), EC 2.2.1.6, 4.1.3.18
   H(+) + 2 pyruvate <=> CO(2) + 2-acetyllactate  (intracellular)
   Genes: ilvB [Mlab_0605] or ilvN [Mlab_0606] or MetaCyc_GH7C_622_MONOMER or MetaCyc_GH7C_623_MONOMER
   KEGG R00006, R00226

2. 2,3-Dihydroxy-3-methylbutanoate:NADP+ oxidoreductase (isomerizing), EC 1.1.1.86
   H(+) + 2-acetyllactate + NADPH <=> NADP(+) + 2,3-dihydroxy-3-methylbutanoate  (intracellular)
   Genes: ilvC [Mlab_0019] or ilvC [Mlab_0602] or MetaCyc_GH7C_619_MONOMER
   KEGG R03051, R04439

3. 2,3-Dihydroxy-3-methylbutanoate hydro-lyase, EC 4.2.1.9
   2,3-dihydroxy-3-methylbutanoate <=> H2O + 3-methyl-2-oxobutanoate  (intracellular)
   Genes: ilvD [Mlab_0613] or MetaCyc_GH7C_630_MONOMER
   KEGG R01209, R04441

4. L-Valine:2-oxoglutarate aminotransferase, EC 2.6.1.42, 2.6.1.6
   3-methyl-2-oxobutanoate + L-glutamate <=> L-valine zwitterion + 2-oxoglutarate  (intracellular)
   Genes: ilvE [Mlab_0476] or MetaCyc_GH7C_493_MONOMER
   KEGG R01214

5. (R)-Pantoate:NADP+ 2-oxidoreductase, EC 1.1.1.169
   H(+) + NADPH + 2-dehydropantoate <=> NADP(+) + (R)-pantoate  (intracellular)
   Genes: MLAB_RS01965 [Mlab_0375]
   KEGG R02472

6. ATP:(R)-pantoate 4-phosphotransferase, EC 2.7.1.169
   H(+) + (R)-4-phosphonatopantoate + ADP <=> ATP + (R)-pantoate  (intracellular)
   Genes: MLAB_RS04855 [Mlab_0921]
   KEGG R09378

7. N-[(R)-4'-Phosphopantothenoyl]-L-cysteine carboxy-lyase, EC 4.1.1.36
   H(+) + N-[(R)-4-phosphonatopantothenoyl]-L-cysteinate <=> CO(2) + D-pantetheine 4'-phosphate  (intracellular)
   Genes: coaBC [Mlab_0922] or MetaCyc_GH7C_949_MONOMER
   KEGG R03269

8. ATP:pantetheine-4'-phosphate adenylyltransferase, EC 2.7.7.3
   H(+) + ATP + D-pantetheine 4'-phosphate <=> diphosphate(3-) + 3'-dephospho-CoA(2-)  (intracellular)
   Genes: MLAB_RS05305 [Mlab_1006] or MetaCyc_GH7C_1035_MONOMER
   KEGG R03035

9. Dephospho-CoA nucleotidohydrolase, EC 3.6.1.9
   H2O + 3'-dephospho-CoA(2-) <=> 2 H(+) + AMP + D-pantetheine 4'-phosphate  (intracellular)
   Genes: MLAB_RS05305 [Mlab_1006]
   KEGG R03036

10. ATP:dephospho-CoA 3'-phosphotransferase, EC 2.7.1.24
   H(+) + CoA + ADP <=> ATP + 3'-dephospho-CoA(2-)  (intracellular)
   KEGG R00130

11. (R)-4'-Phosphopantothenate:L-cysteine ligase, EC 6.3.2.5
   H(+) + diphosphate(3-) + AMP + N-[(R)-4-phosphonatopantothenoyl]-L-cysteinate <=> ATP + (R)-4'-phosphopantothenate + L-cysteine zwitterion  (intracellular)
   Genes: coaBC [Mlab_0922]
   KEGG R04230

12. (R)-4'-Phosphopantothenate:L-cysteine ligase, EC 6.3.2.5
   (R)-4'-phosphopantothenate + L-cysteine zwitterion + CTP(3-) <=> H(+) + diphosphate(3-) + CMP + N-[(R)-4-phosphonatopantothenoyl]-L-cysteinate  (intracellular)
   Genes: coaBC [Mlab_0922] or MetaCyc_GH7C_949_MONOMER
   KEGG R04231

13. (R)-4-phosphopantoate:beta-alanine ligase (AMP-forming), EC 6.3.2.36
   H(+) + diphosphate(3-) + AMP + (R)-4'-phosphopantothenate <=> beta-alanine zwitterion + (R)-4-phosphonatopantoate + ATP  (intracellular)
   Genes: MLAB_RS04850 [Mlab_0920]
   KEGG R09379

14. ATP:pantothenate 4'-phosphotransferase, EC 2.7.1.33
   H(+) + (R)-4'-phosphopantothenate + ADP <=> ATP + (R)-pantothenate  (intracellular)
   Genes: MetaCyc_GH7C_948_MONOMER
   KEGG R03018

Subsystem: Pantothenate and CoA biosynthesis